Pyrimidine metabolism in an organism or community that the file does not name
Subsystem of C_difficile (behzadk/ParaGEM), a genome-scale metabolic model of an organism or community that the file does not name. It holds 4 reactions and 4 genes.
The model file names no subsystems; reactions are grouped by the subsystem or pathway that their identifiers have in BiGG, VMH, KEGG or MetaCyc, so a group may be only a fragment of its pathway.

reaction | equation | compartment | EC | gene rule | PMID
DCMPDA: DCMP deaminase | DCMP + H+ + H2O <=> DUMP + Ammonium | cytosol | 3.5.4.12 | CAJ68774_1 or CAJ70380_1 | -
DCTPD2: DCTP deaminase | CTP + H+ + H2O => Ammonium + UTP | cytosol | 3.5.4.13 | - | -
PYNP1: Pyrimidine-nucleoside phosphorylase (cytosine) | Cytosine + Alpha-D-Ribose 1-phosphate => Cytidine + Phosphate | cytosol | 2.4.2.2 | CAJ68079_1 | -
URIK3: Uridine kinase (ITP:Uridine) | ITP + Uridine => H+ + IDP + UMP | cytosol | 2.7.1.48 | CAJ67390_1 | -